One subsystem of E. coli iJR904 (bioasp/meneco-pp), a genome-scale metabolic model of an organism or community that the file does not name: 30 reactions.
The model file names no subsystems; reactions are grouped by the subsystem or pathway that their identifiers have in BiGG, VMH, KEGG or MetaCyc, so a group may be only a fragment of its pathway.

- ADP C10H12N5O10P2 [cytosol] + 4 H+ [extraorganism] + Phosphate [cytosol] <-> ATP C10H12N5O13P3 [cytosol] + 3 H+ [cytosol] + H2O [cytosol]. ATP synthase (four protons for one ATP) (EC 3.6.3.14), no gene assigned.
- Gamma-butyrobetainyl-CoA + L-Carnitine <-> Gamma-butyrobetaine + L-Carnitinyl-CoA in the cytosol. Gamma-butyrobetainyl-CoA: carnitine CoA transferase (EC 2.8.3.21), no gene assigned.
- L-Carnitinyl-CoA <-> H2O + Crotonobetainyl-CoA in the cytosol. Carnityl-CoA dehydratse (EC 4.2.1.149), no gene assigned.
- 2 H+ [cytosol] + 0.5 O2 [cytosol] + Ubiquinol-8 [cytosol] -> 2 H+ [extraorganism] + H2O [cytosol] + Ubiquinone-8 [cytosol]. Cytochrome oxidase bd (ubiquinol-8: 2 protons), no gene assigned.
- 2.5 H+ [cytosol] + 0.5 O2 [cytosol] + Ubiquinol-8 [cytosol] -> 2.5 H+ [extraorganism] + H2O [cytosol] + Ubiquinone-8 [cytosol]. Cytochrome oxidase bo3 (ubiquinol-8: 2.5 protons), no gene assigned.
- Formate [cytosol] + 3 H+ [cytosol] + Ubiquinone-8 [cytosol] -> CO2 [cytosol] + 2 H+ [extraorganism] + Ubiquinol-8 [cytosol]. Formate dehydrogenase (quinone-8: 2 protons) (EC 1.2.2.1), no gene assigned.
- Glycerol 3-phosphate + Ubiquinone-8 -> Dihydroxyacetone phosphate + Ubiquinol-8 in the cytosol. Glycerol-3-phosphate dehydrogenase (ubiquinone-8), no gene assigned.
- glc-D [extraorganism] + H2O [extraorganism] + Ubiquinone-8 [cytosol] -> H+ [extraorganism] + D-Gluconate [extraorganism] + Ubiquinol-8 [cytosol]. Glucose dehydrogenase (ubiquinone-8 as acceptor), no gene assigned.
- Hydrogen [cytosol] + 2 H+ [cytosol] + Ubiquinone-8 [cytosol] -> 2 H+ [extraorganism] + Ubiquinol-8 [cytosol]. Hydrogenase (ubiquinone-8: 2 protons), no gene assigned.
- lac-L + Ubiquinone-8 -> Pyruvate + Ubiquinol-8 in the cytosol. L-Lactate dehydrogenase (ubiquinone) (EC 1.1.2.3), no gene assigned.
- H2O + Pyruvate + Ubiquinone-8 -> CO2 + Acetate + Ubiquinol-8 in the cytosol. Pyruvate oxidase, no gene assigned.
- NAD+ + NADPH -> NADP+ + NADH in the cytosol. NAD transhydrogenase (EC 1.6.1.1, 1.6.1.2, 1.6.1.3), no gene assigned.
- 2 H+ [cytosol] + Nitrate [cytosol] + Ubiquinol-8 [cytosol] -> Nitrite [cytosol] + 2 H+ [extraorganism] + H2O [cytosol] + Ubiquinone-8 [cytosol]. Nitrate reductase (Ubiquinol-8), no gene assigned.
- 5 H+ + 3 NADH + Nitrite -> 2 H2O + Ammonium + 3 NAD+ in the cytosol. Nitrite Reductase (NADH) (EC 1.7.1.15, 1.7.1.4), no gene assigned.
- FADH2 + Ubiquinone-8 <-> FAD + Ubiquinol-8 in the cytosol. Succinate dehyrdogenase, no gene assigned.
- 2 H+ [extraorganism] + NADH [cytosol] + NADP+ [cytosol] -> 2 H+ [cytosol] + NADPH [cytosol] + NAD+ [cytosol]. NAD(P) transhydrogenase (EC 1.6.1.1), no gene assigned.
- H+ + NADPH + Oxidized thioredoxin -> NADP+ + Reduced thioredoxin in the cytosol. Thioredoxin reductase (NADPH) (EC 1.6.4.5, 1.8.1.9), no gene assigned.
- Dimethyl sulfoxide + Menaquinol 8 -> Dimethyl sulfide + Menaquinone 8 + H2O in the cytosol. Dimethyl sulfoxide reductase (Menaquinol 8), no gene assigned.
- Formate [cytosol] + 3 H+ [cytosol] + Menaquinone 8 [cytosol] -> CO2 [cytosol] + 2 H+ [extraorganism] + Menaquinol 8 [cytosol]. Formate Dehydrogenase (menaquinone-8: 2 protons) (EC 1.2.2.1), no gene assigned.
- 2 H+ [cytosol] + Menaquinol 8 [cytosol] + Nitrate [cytosol] -> Nitrite [cytosol] + 2 H+ [extraorganism] + Menaquinone 8 [cytosol] + H2O [cytosol]. Nitrate reductase (Menaquinol-8), no gene assigned.
- lac-L + Menaquinone 8 -> Pyruvate + Menaquinol 8 in the cytosol. L-Lactate dehydrogenase (menaquinone) (EC 1.1.2.3), no gene assigned.
- H+ + Menaquinol 8 + Trimethylamine N-oxide -> Menaquinone 8 + H2O + Trimethylamine in the cytosol. Trimethylamine N-oxide reductase (menaquinol 8), no gene assigned.
- 3 H+ [cytosol] + Menaquinone 8 [cytosol] + NADH [cytosol] -> 2 H+ [extraorganism] + Menaquinol 8 [cytosol] + NAD+ [cytosol]. NADH dehydrogenase (menaquinone-8 & 2 protons) (EC 1.6.5.3), no gene assigned.
- H+ [extraorganism] + Menaquinol 8 [cytosol] + Trimethylamine N-oxide [extraorganism] -> Trimethylamine [extraorganism] + Menaquinone 8 [cytosol] + H2O [extraorganism]. Trimethylamine N-oxide reductase (menaquinol 8), no gene assigned.
- 2-Demethylmenaquinol 8 + Dimethyl sulfoxide -> Dimethyl sulfide + H2O + 2-Demethylmenaquinone 8 in the cytosol. Dimethyl sulfoxide reductase (Demethylmenaquinol 8), no gene assigned.
- 2-Demethylmenaquinone 8 + Glycerol 3-phosphate -> 2-Demethylmenaquinol 8 + Dihydroxyacetone phosphate in the cytosol. Glycerol-3-phosphate dehydrogenase (demethylmenaquinone-8) (EC 1.1.99.5), no gene assigned.
- 2-Demethylmenaquinol 8 + H+ + Trimethylamine N-oxide -> H2O + Trimethylamine + 2-Demethylmenaquinone 8 in the cytosol. Trimethylamine N-oxide reductase (demethylmenaquinol 8), no gene assigned.
- 2-Demethylmenaquinone 8 [cytosol] + 3.8 H+ [cytosol] + NADH [cytosol] -> 2-Demethylmenaquinol 8 [cytosol] + 2.8 H+ [extraorganism] + NAD+ [cytosol]. NADH dehydrogenase (demethylmenaquinone-8 & 2.8 protons) (EC 1.6.5.3), no gene assigned.
- 2-Demethylmenaquinol 8 [cytosol] + H+ [extraorganism] + Trimethylamine N-oxide [extraorganism] -> Trimethylamine [extraorganism] + 2-Demethylmenaquinone 8 [cytosol] + H2O [extraorganism]. Trimethylamine N-oxide reductase (demethylmenaquinol 8), no gene assigned.
- 2-Demethylmenaquinone 8 + H+ + NADH -> 2-Demethylmenaquinol 8 + NAD+ in the cytosol. NADH dehydrogenase (demethylmenaquinone-8 & 0 protons), no gene assigned.

Subsystem: Oxidative Phosphorylation